One subsystem of Gut microbiome atlas model msp_0551, a genome-scale metabolic model of [Eubacterium] sp. CAG:192 (metagenomic species pangenome msp_0551): 8 reactions.
The model file names no subsystems; reactions are grouped by the subsystem or pathway that their identifiers have in BiGG, VMH, KEGG or MetaCyc, so a group may be only a fragment of its pathway.

- PRPP + 5-FU => PPi + 5-Fluorouridine monophosphate in the cytosol. 5-fluorouridine monophosphate:diphosphate (EC 2.4.2.10), no gene assigned.
- ATP + 5-Fluorouridine <=> ADP + 5-Fluorouridine monophosphate in the cytosol. ATP:5-fluorouridine 5'-phosphotransferase (EC 2.7.1.48), no gene assigned.
- PRPP + Mercaptopurine <=> PPi + 6-Thioinosine 5'-monophosphate in the cytosol. 6-thioinosine 5'-monophosphate:diphosphate (EC 2.4.2.8), no gene assigned.
- H2O + NAD + 6-Thioinosine 5'-monophosphate <=> NADH + H+ + 6-Thioxanthine 5'-monophosphate in the cytosol. 6-thioinosine 5'-monophosphate:NAD+ oxidoreductase (EC 1.1.1.205), no gene assigned.
- PRPP + 6-Methylmercaptopurine => PPi + 6-Methylthioinosine-5'-monophosphate in the cytosol. 6-methylthiopurine 5'-monophosphate ribonucleotide:diphosphate (EC 2.4.2.8), no gene assigned.
- PRPP + Thioguanine <=> PPi + 6-Thioguanosine monophosphate in the cytosol. 6-thioguanosine monophosphate:diphosphate (EC 2.4.2.8), no gene assigned.
- PPi + AMP + L-Glutamate + H+ + 6-Thioguanosine monophosphate => H2O + ATP + L-Glutamine + 6-Thioxanthine 5'-monophosphate in the cytosol. 6-thioxanthine 5'-monophosphate:L-glutamine amido-ligase (EC 6.3.5.2), no gene assigned.
- H2O + SN-38G => Glucuronate + SN-38 in the cytosol. SN38 glucuronide glucuronosohydrolase (EC 3.2.1.31), no gene assigned.

Subsystem: Drug metabolism - other enzymes